Cardiolipin Biosynthesis CL(10:0/i-12:0/i-15:0/a-21:0) (SMP0180520)

Organism: Homo sapiens
Category: Metabolic

Summary
Cardiolipin (CL) is an important component of the inner mitochondrial membrane where it constitutes about 20% of the total lipid composition. It is essential for the optimal function of numerous enzymes that are involved in mitochondrial energy metabolism (Wikipedia). Cardiolipin biosynthesis occurs mainly in the mitochondria, but there also exists an alternative synthesis route for CDP-diacylglycerol that takes place in the endoplasmic reticulum. This second route may supplement this pathway. All membrane-localized enzymes are coloured dark green in the image. First, dihydroxyacetone phosphate (or glycerone phosphate) from glycolysis is used by the cytosolic enzyme glycerol-3-phosphate dehydrogenase [NAD(+)] to synthesize sn-glycerol 3-phosphate. Second, the mitochondrial outer membrane enzyme glycerol-3-phosphate acyltransferase esterifies an acyl-group to the sn-1 position of sn-glycerol 3-phosphate to form 1-acyl-sn-glycerol 3-phosphate (lysophosphatidic acid or LPA). Third, the enzyme 1-acyl-sn-glycerol-3-phosphate acyltransferase converts LPA into phosphatidic acid (PA or 1,2-diacyl-sn-glycerol 3-phosphate) by esterifying an acyl-group to the sn-2 position of the glycerol backbone. PA is then transferred to the inner mitochondrial membrane to continue cardiolipin synthesis. Fourth, magnesium-dependent phosphatidate cytidylyltransferase catalyzes the conversion of PA into CDP-diacylglycerol. Fifth, CDP-diacylglycerol--glycerol-3-phosphate 3-phosphatidyltransferase synthesizes phosphatidylglycerophosphate (PGP). Sixth, phosphatidylglycerophosphatase and protein-tyrosine phosphatase dephosphorylates PGP to form phosphatidylglycerol (PG). Last, cardiolipin synthase catalyzes the synthesis of cardiolipin by transferring a phosphatidyl group from a second CDP-diacylglycerol to PG. It requires a divalent metal cation cofactor.

Reactions among these elements
1. Dihydroxyacetone phosphate + NADH => Glycerol 3-phosphate + NAD; enzyme: Glycerol-3-phosphate dehydrogenase [NAD(+)], cytoplasmic (GPD1)
2. Decanoyl-CoA + Glycerol 3-phosphate => Coenzyme A + LysoPA(10:0/0:0); enzyme: Glycerol-3-phosphate acyltransferase (GPAM), glycerol-3-phosphate acyltransferase
3. LysoPA(10:0/0:0) + Isododecanoyl-CoA => Coenzyme A + PA(10:0/i-12:0); enzyme: 1-Acyl-sn-glycerol-3-phosphate acyltransferase epsilon

Proteins
Glycerol-3-phosphate dehydrogenase [NAD(+)], cytoplasmic (GPD1, P21695); 1-Acyl-sn-glycerol-3-phosphate acyltransferase epsilon (AGPAT5, Q9NUQ2); Phosphatidate cytidylyltransferase 2 (CDS2, O95674); CDP-diacylglycerol--glycerol-3-phosphate 3-phosphatidyltransferase, mitochondrial (PGS1, Q32NB8); Phosphatidylglycerophosphatase and protein-tyrosine phosphatase 1 (PTPMT1, Q8WUK0); Cardiolipin synthase (CRLS1, Q9UJA2); Glycerol-3-phosphate acyltransferase

Genes in the diagram
GPAM

Metabolites
CDP-DG(i-15:0/a-21:0); Coenzyme A; Cytidine monophosphate; Cytidine triphosphate; Decanoyl-CoA; Dihydroxyacetone phosphate; Glycerol 3-phosphate; Hydrogen Ion; Isododecanoyl-CoA; LysoPA(10:0/0:0); NAD; NADH; PA(10:0/i-12:0); PG(16:0/16:0); Phosphate; Pyrophosphate; Water

References
PMID 16678169, PMID 21173190, PMID 22409430, PMID 18238778, PMID 16460752, PMID 24549054, PMID 7772607, PMID 14702039, PMID 17974005